AGORA2 Bacteroides vulgatus ERR2221206: Methionine and cysteine metabolism
Organism: Bacteroides vulgatus ERR2221206
14 reactions and 14 genes.

1. S-adenosylhomocysteine nucleosidase reversible (AHCYSNS_r), EC 3.2.2.9
   S-Adenosyl-L-homocysteine + H2O <=> Adenine + S-Ribosyl-L-homocysteine  (cytosol)
   Genes: ERR2221206.contigs.RAST.CDS.4340 and ERR2221206.contigs.RAST.CDS.4340
   MetaNetX MNXR579

2. S-ribosylhomocysteine cleavage enzyme (RHCCE), EC 4.4.1.21
   S-Ribosyl-L-homocysteine => 4,5-dihydroxy-2,3-pentanedione + L-homocysteine  (cytosol)
   Genes: ERR2221206.contigs.RAST.CDS.4341
   MetaNetX MNXR4623

3. O-Acetyl-L-homoserine acetate-lyase (AHSERL3), EC 2.5.1.49
   O-Acetyl-L-homoserine + Reduced thioredoxin + thiosulfate(2-) <=> Acetate + H+ + L-homocysteine + Sulfite + Oxidized thioredoxin  (cytosol)
   Genes: ERR2221206.contigs.RAST.CDS.3695 or ERR2221206.contigs.RAST.CDS.1380
   MetaNetX MNXR93985

4. cysteine synthase (Thiosulfate) (CYSS3r), EC 2.5.1.47
   O-Acetyl-L-serine + Reduced thioredoxin + thiosulfate(2-) <=> Acetate + L-cysteine + H+ + Sulfite + Oxidized thioredoxin  (cytosol)
   Genes: ERR2221206.contigs.RAST.CDS.1905
   MetaNetX MNXR82091

5. Cysteine Desulfhydrase (CYSDS), EC 4.4.1.1
   L-cysteine + H2O => Hydrogen sulfide + Ammonium + Pyruvate  (cytosol)
   Genes: ERR2221206.contigs.RAST.CDS.3529 or ERR2221206.contigs.RAST.CDS.2387
   MetaNetX MNXR82085

6. O-acetylhomoserine (thiol)-lyase (AHSERL2), EC 2.5.1.49
   O-Acetyl-L-homoserine + Hydrogen sulfide => Acetate + H+ + L-homocysteine  (cytosol)
   Genes: ERR2221206.contigs.RAST.CDS.3695 or ERR2221206.contigs.RAST.CDS.1380
   MetaNetX MNXR30666

7. 5-MethyltetrahydrofolateL-homocysteine S-methyltransferase (METSr), EC 2.1.1.13
   5-Methyltetrahydrofolate + L-homocysteine <=> H+ + L-methionine + 5,6,7,8-Tetrahydrofolate  (cytosol)
   Genes: (ERR2221206.contigs.RAST.CDS.1270 or ERR2221206.contigs.RAST.CDS.2187) or ERR2221206.contigs.RAST.CDS.2730
   MetaNetX MNXR3495

8. Methionine Adenosyltransferase (METAT), EC 2.5.1.6
   ATP + H2O + L-methionine => S-Adenosyl-L-methionine + phosphate + Diphosphate  (cytosol)
   Genes: ERR2221206.contigs.RAST.CDS.630
   Rhea 21083; KEGG R00177; MetaNetX MNXR101407

9. cysteine synthase (CYSS), EC 2.5.1.47
   O-Acetyl-L-serine + Hydrogen sulfide => Acetate + L-cysteine + H+  (cytosol)
   Genes: ERR2221206.contigs.RAST.CDS.1905
   MetaNetX MNXR30965

10. O-succinylhomoserine lyase (H2S), irreversible (SHSL2), EC 4.2.99.9
   Hydrogen sulfide + O-Succinyl-L-homoserine => H+ + L-homocysteine + Succinate  (cytosol)
   Genes: ERR2221206.contigs.RAST.CDS.3695 or ERR2221206.contigs.RAST.CDS.1380
   MetaNetX MNXR32404

11. cystathionine b-lyase (CYSTL), EC 4.4.1.8
   L-cystathionine + H2O => L-homocysteine + Ammonium + Pyruvate  (cytosol)
   Genes: ERR2221206.contigs.RAST.CDS.3529 or ERR2221206.contigs.RAST.CDS.2387
   MetaNetX MNXR93712

12. homoserine O-succinyltransferase (HSST), EC 2.3.1.46
   L-homoserine + Succinyl-CoA => CoA + O-Succinyl-L-homoserine  (cytosol)
   Genes: ERR2221206.contigs.RAST.CDS.2360
   MetaNetX MNXR3051

13. Serine acetyltransferase (EC 2.3.1.30) (SERATi)
   Acetyl-CoA + L-serine => O-Acetyl-L-serine + CoA  (cytosol)
   Genes: ERR2221206.contigs.RAST.CDS.539
   MetaNetX MNXR4808

14. L-Serine Ammonia-Lyase Ec:4.3.1.17 (r0060)
   L-serine => Ammonium + Pyruvate  (cytosol)
   Genes: ERR2221206.contigs.RAST.CDS.3710 and ERR2221206.contigs.RAST.CDS.3710
   MetaNetX MNXR84190

Genes: ERR2221206.contigs.RAST.CDS.4340, ERR2221206.contigs.RAST.CDS.3695, ERR2221206.contigs.RAST.CDS.1380, ERR2221206.contigs.RAST.CDS.3529, ERR2221206.contigs.RAST.CDS.2387, ERR2221206.contigs.RAST.CDS.1905, ERR2221206.contigs.RAST.CDS.2360, ERR2221206.contigs.RAST.CDS.630, ERR2221206.contigs.RAST.CDS.1270, ERR2221206.contigs.RAST.CDS.2187, ERR2221206.contigs.RAST.CDS.2730, ERR2221206.contigs.RAST.CDS.4341, ERR2221206.contigs.RAST.CDS.539, ERR2221206.contigs.RAST.CDS.3710